168 (SBRG/bigg_models): Murein Recycling
Organism: an organism or community that the file does not name
37 reactions and 28 genes.

1. Murein D,D-endopeptidase (murein3px4p) (periplasm) (MDDEP2pp)
   H2O + two disacharide linked murein units, tripeptide crosslinked tetrapeptide (A2pm->D-ala) (middle of chain) → two linked disacharide tetrapeptide and tripeptide murein units (uncrosslinked, middle of chain)  (periplasm)
   Genes: UTI89_C3615 or UTI89_C2613 or UTI89_C2408

2. Murein lytic transglycosylase (murein4p3p) (periplasm) (MLTGY2pp)
   two linked disacharide tetrapeptide and tripeptide murein units (uncrosslinked, middle of chain) → N-Acetyl-D-glucosamine(anhydrous)N-Acetylmuramyl-tetrapeptide + N-Acetyl-D-glucosamine(anhydrous)N-Acetylmuramyl-tripeptide  (periplasm)
   Genes: UTI89_C1380 or UTI89_C2878 or UTI89_C3354 or UTI89_C5165 or UTI89_C3186 or UTI89_C3063

3. N-Acetyl-D-glucosamine(anhydrous)N-Acetylmuramyl-tripeptide amidase (periplasm) (AGM3PApp)
   N-Acetyl-D-glucosamine(anhydrous)N-Acetylmuramyl-tripeptide + H2O → L-alanine-D-glutamate-meso-2,6-diaminoheptanedioate + N-Acetyl-D-glucosamine(anhydrous)N-Acetylmuramic acid  (periplasm)
   Genes: UTI89_C2768 or UTI89_C3218 or UTI89_C4769

4. Tripeptide (LalaDgluMdap) transport via ABC system (periplasm) (3PEPTabcpp)
   L-alanine-D-glutamate-meso-2,6-diaminoheptanedioate [periplasm] + H2O [cytosol] + ATP [cytosol] → ADP [cytosol] + L-alanine-D-glutamate-meso-2,6-diaminoheptanedioate [cytosol] + H+ [cytosol] + Phosphate [cytosol]
   Genes: UTI89_C1601 and UTI89_C1442 and UTI89_C1443 and UTI89_C1444 and UTI89_C1445

5. L-alanyl-gamma-D-glutamyl-meso-diaminopimelate hydrolase (LADGMDH)
   H2O + L-alanine-D-glutamate-meso-2,6-diaminoheptanedioate → L-alanine-D-glutamate + meso-2,6-Diaminoheptanedioate  (cytosol)
   Genes: UTI89_C1597

6. L-alanyl-gamma-glutamate epimerase (ALAGLUE), EC 5.1.1.20
   L-alanine-D-glutamate ⇌ L-alanine-L-glutamate  (cytosol)
   Genes: UTI89_C1596

7. L-alanyl-gamma-L-glutamate peptidase (LALGP), EC 3.4.13.18
   H2O + L-alanine-L-glutamate → L-Alanine + L-Glutamate  (cytosol)
   Genes: UTI89_C0277

8. UDP-N-acetylmuramate:L-alanyl-gamma-D-glutamyl-meso-diaminopimelate ligase (UM3PL)
   L-alanine-D-glutamate-meso-2,6-diaminoheptanedioate + UDP-N-acetylmuramate + ATP → UDP-N-acetylmuramoyl-L-alanyl-D-gamma-glutamyl-meso-2,6-diaminopimelate + H+ + Phosphate + ADP  (cytosol)
   Genes: UTI89_C4837

9. GlcNAc-anhMurNAc transport in via proton symport (periplasm) (AGMt2pp)
   H+ [periplasm] + N-Acetyl-D-glucosamine(anhydrous)N-Acetylmuramic acid [periplasm] → N-Acetyl-D-glucosamine(anhydrous)N-Acetylmuramic acid [cytosol] + H+ [cytosol]
   Genes: UTI89_C0457

10. N-Acetyl-D-glucosamine(anhydrous)N-Acetylmuramyl beta -1,4-N-acetylglucosaminidase (AGMH)
   N-Acetyl-D-glucosamine(anhydrous)N-Acetylmuramic acid + H2O → 1,6-anhydrous-N-Acetylmuramate + N-Acetyl-D-glucosamine  (cytosol)
   Genes: UTI89_C1235

11. N-acetylglucosamine kinase (ACGAMK), EC 2.7.1.59
   ATP + N-Acetyl-D-glucosamine → ADP + N-Acetyl-D-glucosamine 6-phosphate + H+  (cytosol)
   Genes: UTI89_C1247

12. 1,6-anhydrous-N-Acetylmuramate kinase (ANHMK)
   1,6-anhydrous-N-Acetylmuramate + ATP + H2O → N-acetylmuramate 6-phosphate + ADP + H+  (cytosol)
   Genes: UTI89_C1831

13. GlcNAc-anhMurNAc tripeptide transport in via proton symport (periplasm) (AGM3Pt2pp)
   N-Acetyl-D-glucosamine(anhydrous)N-Acetylmuramyl-tripeptide [periplasm] + H+ [periplasm] → N-Acetyl-D-glucosamine(anhydrous)N-Acetylmuramyl-tripeptide [cytosol] + H+ [cytosol]
   Genes: UTI89_C0457

14. N-Acetyl-D-glucosamine(anhydrous)N-Acetylmuramyl-tripeptide amidase (AGM3PA)
   H2O + N-Acetyl-D-glucosamine(anhydrous)N-Acetylmuramyl-tripeptide → N-Acetyl-D-glucosamine(anhydrous)N-Acetylmuramic acid + L-alanine-D-glutamate-meso-2,6-diaminoheptanedioate  (cytosol)
   Genes: UTI89_C0118

15. N-Acetyl-D-glucosamine(anhydrous)N-Acetylmuramyl-tripeptide beta -1,4-N-acetylglucosaminidase (AGM3PH)
   N-Acetyl-D-glucosamine(anhydrous)N-Acetylmuramyl-tripeptide + H2O → N-Acetyl-D-glucosamine + 1,6-anhydrous-N-Acetylmuramyl-tripeptide  (cytosol)
   Genes: UTI89_C1235

16. Anhydrous-N-Acetylmuramyl-tripeptide amidase (AM3PA)
   1,6-anhydrous-N-Acetylmuramyl-tripeptide + H2O → 1,6-anhydrous-N-Acetylmuramate + L-alanine-D-glutamate-meso-2,6-diaminoheptanedioate  (cytosol)
   Genes: UTI89_C0118

17. N-Acetyl-D-glucosamine(anhydrous)N-Acetylmuramyl-tetrapeptide amidase (periplasm) (AGM4PApp)
   H2O + N-Acetyl-D-glucosamine(anhydrous)N-Acetylmuramyl-tetrapeptide → L-alanine-D-glutamate-meso-2,6-diaminoheptanedioate-D-alanine + N-Acetyl-D-glucosamine(anhydrous)N-Acetylmuramic acid  (periplasm)
   Genes: UTI89_C2768 or UTI89_C3218 or UTI89_C4769

18. Tetrapeptide L,D-carboxypeptidase (periplasm) (4PCPpp)
   H2O + L-alanine-D-glutamate-meso-2,6-diaminoheptanedioate-D-alanine → D-Alanine + L-alanine-D-glutamate-meso-2,6-diaminoheptanedioate  (periplasm)

19. Tetrapeptide (LalaDgluMdapDala) transport via ABC system (periplasm) (4PEPTabcpp)
   L-alanine-D-glutamate-meso-2,6-diaminoheptanedioate-D-alanine [periplasm] + ATP [cytosol] + H2O [cytosol] → L-alanine-D-glutamate-meso-2,6-diaminoheptanedioate-D-alanine [cytosol] + ADP [cytosol] + H+ [cytosol] + Phosphate [cytosol]
   Genes: UTI89_C1441 and UTI89_C1442 and UTI89_C1443 and UTI89_C1444 and UTI89_C1445

20. Tetrapeptide L,D-carboxypeptidase (4PCP)
   L-alanine-D-glutamate-meso-2,6-diaminoheptanedioate-D-alanine + H2O → D-Alanine + L-alanine-D-glutamate-meso-2,6-diaminoheptanedioate  (cytosol)
   Genes: UTI89_C1378

21. UDP-N-acetylmuramate:L-alanyl-gamma-D-glutamyl-meso-diaminopimelate-D-alanine ligase (UM4PL)
   L-alanine-D-glutamate-meso-2,6-diaminoheptanedioate-D-alanine + UDP-N-acetylmuramate + ATP → H+ + ADP + Phosphate + UDP-N-acetylmuramoyl-L-alanyl-D-gamma-glutamyl-meso-2,6-diaminopimelate-D-alanine  (cytosol)
   Genes: UTI89_C4837

22. UDP-N-acetylmuramoyl-L-alanyl-D-gamma-glutamyl-meso-2,6-diaminopimelate-D-alanine L,D-carboxypeptidase (UM4PCP)
   H2O + UDP-N-acetylmuramoyl-L-alanyl-D-gamma-glutamyl-meso-2,6-diaminopimelate-D-alanine → D-Alanine + UDP-N-acetylmuramoyl-L-alanyl-D-gamma-glutamyl-meso-2,6-diaminopimelate  (cytosol)
   Genes: UTI89_C1378

23. N-Acetyl-D-glucosamine(anhydrous)N-Acetylmuramyl-tetrapeptide L,D-carboxypeptidase (periplasmic) (AGM4PCPpp)
   H2O + N-Acetyl-D-glucosamine(anhydrous)N-Acetylmuramyl-tetrapeptide → N-Acetyl-D-glucosamine(anhydrous)N-Acetylmuramyl-tripeptide + D-Alanine  (periplasm)

24. GlcNAc-anhMurNAc tetrapeptide transport in via proton symport (periplasm) (AGM4Pt2pp)
   N-Acetyl-D-glucosamine(anhydrous)N-Acetylmuramyl-tetrapeptide [periplasm] + H+ [periplasm] → H+ [cytosol] + N-Acetyl-D-glucosamine(anhydrous)N-Acetylmuramyl-tetrapeptide [cytosol]
   Genes: UTI89_C0457

25. N-Acetyl-D-glucosamine(anhydrous)N-Acetylmuramyl-tetrapeptide amidase (AGM4PA)
   H2O + N-Acetyl-D-glucosamine(anhydrous)N-Acetylmuramyl-tetrapeptide → N-Acetyl-D-glucosamine(anhydrous)N-Acetylmuramic acid + L-alanine-D-glutamate-meso-2,6-diaminoheptanedioate-D-alanine  (cytosol)
   Genes: UTI89_C0118

26. N-Acetyl-D-glucosamine(anhydrous)N-Acetylmuramyl-tetrapeptide L,D-carboxypeptidase (AGM4PCP)
   H2O + N-Acetyl-D-glucosamine(anhydrous)N-Acetylmuramyl-tetrapeptide → D-Alanine + N-Acetyl-D-glucosamine(anhydrous)N-Acetylmuramyl-tripeptide  (cytosol)
   Genes: UTI89_C1378

27. N-Acetyl-D-glucosamine(anhydrous)N-Acetylmuramyl-tetrapeptide beta -1,4-N-acetylglucosaminidase (AGM4PH)
   N-Acetyl-D-glucosamine(anhydrous)N-Acetylmuramyl-tetrapeptide + H2O → 1,6-anhydrous-N-Acetylmuramyl-tetrapeptide + N-Acetyl-D-glucosamine  (cytosol)
   Genes: UTI89_C1235

28. Anhydrous-N-Acetylmuramyl-tetrapeptide amidase (AM4PA)
   1,6-anhydrous-N-Acetylmuramyl-tetrapeptide + H2O → 1,6-anhydrous-N-Acetylmuramate + L-alanine-D-glutamate-meso-2,6-diaminoheptanedioate-D-alanine  (cytosol)
   Genes: UTI89_C0118

29. Anhydrous-N-Acetylmuramyl-tetrapeptide L,D-carboxypeptidase (AM4PCP)
   H2O + 1,6-anhydrous-N-Acetylmuramyl-tetrapeptide → 1,6-anhydrous-N-Acetylmuramyl-tripeptide + D-Alanine  (cytosol)
   Genes: UTI89_C1378

30. Murein D,D-endopeptidase (murein5px4p) (periplasm) (MDDEP3pp)
   two disacharide linked murein units, pentapeptide crosslinked tetrapeptide (A2pm->D-ala) (middle of chain) + H2O → two linked disacharide pentapeptide and tetrapeptide murein units (uncrosslinked, middle of chain)  (periplasm)
   Genes: UTI89_C3615 or UTI89_C2613 or UTI89_C2408

31. Murein D,D-endopeptidase (murein4px4px4p) (periplasm) (MDDEP4pp)
   H2O + three disacharide linked murein units (tetrapeptide crosslinked tetrapeptide (A2pm->D-ala) & tetrapeptide corsslinked tetrapeptide (A2pm->D-ala)) (middle of chain) → three disacharide linked murein units (tetrapeptide crosslinked tetrapeptide (A2pm->D-ala), one uncrosslinked tetrapaptide) (middle of chain)  (periplasm)
   Genes: UTI89_C3615 or UTI89_C2613 or UTI89_C2408

32. Murein lytic transglycosylase (murein4px4p4p) (periplasm) (MLTGY4pp)
   three disacharide linked murein units (tetrapeptide crosslinked tetrapeptide (A2pm->D-ala), one uncrosslinked tetrapaptide) (middle of chain) → N-Acetyl-D-glucosamine(anhydrous)N-Acetylmuramyl-tetrapeptide + two disacharide linked murein units, tetrapeptide corsslinked tetrapeptide (A2pm->D-ala) (middle of chain)  (periplasm)
   Genes: UTI89_C3063 or UTI89_C1380 or UTI89_C3354 or UTI89_C2878 or UTI89_C5165 or UTI89_C3186

33. Murein D,D-endopeptidase (murein4px4p) (periplasm) (MDDEP1pp)
   two disacharide linked murein units, tetrapeptide corsslinked tetrapeptide (A2pm->D-ala) (middle of chain) + H2O → two linked disacharide tetrapeptide murein units (uncrosslinked, middle of chain)  (periplasm)
   Genes: UTI89_C3615 or UTI89_C2613 or UTI89_C2408

34. Murein lytic transglycosylase (murein4p4p) (periplasm) (MLTGY1pp)
   two linked disacharide tetrapeptide murein units (uncrosslinked, middle of chain) → 2 N-Acetyl-D-glucosamine(anhydrous)N-Acetylmuramyl-tetrapeptide  (periplasm)
   Genes: UTI89_C2878 or UTI89_C3354 or UTI89_C5165 or UTI89_C3186 or UTI89_C3063 or UTI89_C1380

35. Murein L,D-endopeptidase (murein3px3p) (periplasm) (MLDEP1pp)
   H2O + two disacharide linked murein units, tripeptide crosslinked tripeptide (A2pm->A2pm) (middle of chain) → two linked disacharide tripeptide murein units (uncrosslinked, middle of chain)  (periplasm)

36. Murein lytic transglycosylase (murein3p3p) (periplasm) (MLTGY3pp)
   two linked disacharide tripeptide murein units (uncrosslinked, middle of chain) → 2 N-Acetyl-D-glucosamine(anhydrous)N-Acetylmuramyl-tripeptide  (periplasm)
   Genes: UTI89_C1380 or UTI89_C3354 or UTI89_C2878 or UTI89_C5165 or UTI89_C3186 or UTI89_C3063

37. Murein L,D-endopeptidase (murein5px3p) (periplasm) (MLDEP2pp)
   H2O + two disacharide linked murein units, pentapeptide corsslinked tripeptide (A2pm->A2pm) (middle of chain) → two linked disacharide pentapeptide and tripeptide murein units (uncrosslinked, middle of chain)  (periplasm)